Methane metabolism in Saccharomyces cerevisiae S288C
Subsystem of iFF708 (TelmaAfonso/DeYeast), a genome-scale metabolic model of Saccharomyces cerevisiae S288C. It holds 3 reactions and 3 genes.

reaction | equation | compartment | EC | gene rule | PMID
YPL276W: Formate dehydrogenase 2 | NAD(+)_C21H27N7O14P2 + formate_CH2O2 -> NADH_C21H29N7O14P2 + CO2_CO2 | cytosol | 1.2.1.2 | YPL276W | -
YPL275W: Formate dehydrogenase 2 | NAD(+)_C21H27N7O14P2 + formate_CH2O2 -> NADH_C21H29N7O14P2 + CO2_CO2 | cytosol | 1.2.1.2 | FDH2 [YPL275W] | -
FDH1: Formate dehydrogenase 1 | NAD(+)_C21H27N7O14P2 + formate_CH2O2 -> NADH_C21H29N7O14P2 + CO2_CO2 | cytosol | 1.2.1.2 | FDH1 [YOR388C] | -